Diterpenoid biosynthesis in an organism or community that the file does not name
Subsystem of Model Exported from COBRA Toolbox (emilpaulitz/PCM), a genome-scale metabolic model of an organism or community that the file does not name. It holds 6 reactions and 2 genes.

1. ent-copalyl-diphosphate lyase, EC 5.5.1.13
   3 H+, proton + Geranylgeranyl_diphosphate + 28.708 prot_Q38802 -> ent-Copalyl diphosphate  (chloroplast)
   Genes: At4g02780
   Rhea 14841, 14842; KEGG R02068; MetaNetX MNXR107295
   Note: Imported from aragem model, gpr from Uniprot

2. ent-copalyl-diphosphate diphosphate-lyase, EC 4.2.3.19
   ent-Copalyl diphosphate + 1140.23 prot_Q9SAK2 -> Diphosphate, Pyrophosphate + 3 H+, proton + ent-Kaurene  (chloroplast)
   Genes: At1g79460
   Rhea 22220, 22221; KEGG R05092; MetaNetX MNXR109314
   Note: Imported from aragem model, gpr from Uniprot

3. 9alpha-copalyl-diphosphate lyase (decyclizing), EC 5.5.1.14
   3 H+, proton + Geranylgeranyl_diphosphate + 0.447034 prot_standard -> 9alpha-Copalyl diphosphate  (chloroplast)
   Rhea 25524, 25525; KEGG R06312; MetaNetX MNXR110132
   Note: Imported from aragem model, gpr from Uniprot

4. 9alpha-copalyl-diphosphate diphosphate-lyase (9beta-pimara-7,15-diene-forming), EC 4.2.3.35
   9alpha-Copalyl diphosphate + 0.447034 prot_standard -> Diphosphate, Pyrophosphate + 3 H+, proton + 9beta-Pimara-7,15-diene  (chloroplast)
   Rhea 25560, 25561; KEGG R09117; MetaNetX MNXR112557
   Note: Imported from aragem model, gpr from Uniprot

5. ent-copalyl-diphosphate diphosphate-lyase [ent-sandaracopimara-8(14),15-diene-forming], EC 4.2.3.29
   ent-Copalyl diphosphate + 0.447034 prot_standard -> Diphosphate, Pyrophosphate + 3 H+, proton + (+)-Sandaracopimaradiene  (chloroplast)
   Rhea 25536, 25537; KEGG R09120; MetaNetX MNXR112560
   Note: Imported from aragem model, gpr from Uniprot

6. ent-copalyl-diphosphate diphosphate-lyase (cyclizing, ent-isokaurene-forming), EC 4.2.3.103
   ent-Copalyl diphosphate + 0.447034 prot_standard -> Diphosphate, Pyrophosphate + 3 H+, proton + ent-Isokaurene  (chloroplast)
   Rhea 25759, 25760; KEGG R09903; MetaNetX MNXR113300
   Note: Imported from aragem model, gpr from Uniprot

Genes: At4g02780, At1g79460